Roseibium_suaedae (AuReMe/HoloInteract): chorismate biosynthesis from 3-dehydroquinate
Organism: Roseibium suaedae
5 reactions and 7 genes.

1. type II 3-dehydroquinate dehydratase
   3-dehydroquinate ⇌ H2O + 3-dehydroshikimate  (cytosol)
   Genes: BUA94_RS04610

2. shikimate dehydrogenase
   H+ + 3-dehydroshikimate + NADPH → shikimate + NADP+  (cytosol)
   Genes: (BUA94_RS16995) or (BUA94_RS04205) or (BUA94_RS14600)

3. shikimate kinase
   shikimate + ATP → H+ + shikimate 3-phosphate + ADP  (cytosol)
   Genes: BUA94_RS17310

4. 3-phosphoshikimate 1-carboxyvinyltransferase
   shikimate 3-phosphate + phosphoenolpyruvate ⇌ phosphate + 5-enolpyruvoyl-shikimate 3-phosphate  (cytosol)
   Genes: BUA94_RS01140

5. chorismate synthase
   5-enolpyruvoyl-shikimate 3-phosphate → chorismate + phosphate  (cytosol)
   Genes: BUA94_RS03710